AGORA2 Klebsiella pneumoniae subsp pneumoniae ST258 K26BO: Tyrosine metabolism
Organism: Klebsiella pneumoniae subsp pneumoniae ST258 K26BO
18 reactions and 41 genes.
Reactions are grouped by the subsystem they have in other AGORA2 strains.

- 3,4-Dihydroxymandelaldehyde + H+ + NADH <=> 3,4-Dihydroxyphenylethyleneglycol + NAD+ in the cytoplasm. 3, 4-Dihydroxyphenylethyleneglycol:NAD+ Oxidoreductase (EC 1.1.1.1), encoded by BN426_RS27100 or BN426_RS17780 or WP_032458500.1 or WP_002904422.1 or BN426_RS07760 or BN426_RS23660 or BN426_RS15995 or BN426_RS15735 or WP_002901258.1 or WP_002901714.1 or WP_002886990.1.
- 3-Hydroxyphenylacetate + H+ + NADH + O2 => (3,4-dihydroxyphenyl)acetate + H2O + NAD+ in the cytoplasm. 3-Hydroxyphenylacetate,NADH:oxygen oxidoreductase (3-hydroxylating) (EC 1.14.13.3), encoded by WP_002887467.1 or BN426_RS00405.
- (3,4-dihydroxyphenyl)acetate + O2 => 5-Carboxymethyl-2-hydroxymuconate semialdehyde + H+ in the cytoplasm. 3,4-dihydroxyphenylacetate 2,3-dioxygenase (EC 1.13.11.15), encoded by WP_002887492.1 or BN426_RS00375 or WP_002887492.1 or BN426_RS00375.
- 5-Carboxymethyl-2-hydroxymuconate <=> 5-Carboxy-2-oxohept-3-enedioate in the cytoplasm. 5 carboxymethyl 2 hydroxymuconate delta isomerase (EC 5.3.3.10), encoded by BN426_RS00380.
- 5-Carboxy-2-oxohept-3-enedioate + H+ => 2-Hydroxyhepta-2-4-dienedioate + CO2 in the cytoplasm. 5 carboxy 2 oxohept 3 enedioate decarboxylation (EC 4.1.1.68), encoded by BN426_RS00370 or BN426_RS00365.
- 2-Hydroxyhepta-2-4-dienedioate <=> 2-Oxohept-3-ene-1,7-dioate in the cytoplasm. 2-hydroxyhepta-2,4-diene-1,7-dioate isomerase (EC 4.1.1.68), encoded by BN426_RS00365 or WP_002887498.1 or BN426_RS00370 or WP_002887500.1.
- 2-Oxohept-3-ene-1,7-dioate + H2O => 2,4-Dihydroxyhept-2-enedioate in the cytoplasm. 2-oxo-hept-3-ene-1,7-dioate hydratase (EC 4.2.1.-), encoded by WP_002887487.1 or BN426_RS00385.
- 2,4-Dihydroxyhept-2-enedioate => Pyruvate + Succinic semialdehyde in the cytoplasm. 2,4-dihydroxyhept-2-ene-1,7-dioic acid aldolase (EC 4.1.2.52), encoded by BN426_RS00390.
- H2O + methylammonium + O2 => formaldehyde + Hydrogen peroxide + Ammonium in the cytoplasm. Methylamine Oxidase (EC 1.4.3.6), no gene assigned.
- Maleylpyruvate <=> 3-Fumarylpyruvate in the cytoplasm. 3-Maleylpyruvate cis-trans-isomerase, encoded by WP_002920140.1 or WP_002891856.1.
- NAD+ + Prephenate => 3-(4-hydroxyphenyl)pyruvate + CO2 + NADH in the cytoplasm. prephenate dehydrogenase (EC 1.3.1.12), encoded by BN426_RS04240.
- 3-(4-hydroxyphenyl)pyruvate + O2 => CO2 + homogentisate in the cytoplasm. 4-Hydroxyphenylpyruvate:Oxygen Oxidoreductase (EC 1.13.11.27), encoded by BN426_RS25655 or BN426_RS25655.
- 2 3-(4-hydroxyphenyl)pyruvate + O2 => 2 4-hydroxyphenylacetate + 2 CO2 in the cytoplasm. 4-Hydroxyphenylpyruvate:oxygen oxidoreductase (decarboxylating), encoded by WP_002896406.1.
- 4-hydroxyphenylacetate + H+ + NADH + O2 => (3,4-dihydroxyphenyl)acetate + H2O + NAD+ in the cytoplasm. 4-hydroxyphenylacetate,nadh[c]:oxygen oxidoreductase (3-hydroxylating) (EC 1.14.13.3), encoded by BN426_RS00405 or WP_002887467.1.
- 2-Oxoglutarate + L-tyrosine <=> 3-(4-hydroxyphenyl)pyruvate + L-glutamate in the cytoplasm. Tyrosine Transaminase (EC 2.6.1.1, 2.6.1.5, 2.6.1.57, 2.6.1.9), encoded by BN426_RS07330 or BN426_RS20850 or BN426_RS22465 or BN426_RS02765 or BN426_RS07325 or BN426_RS01210 or BN426_RS02745.
- NADP+ + Prephenate => 3-(4-hydroxyphenyl)pyruvate + CO2 + NADPH in the cytoplasm. PrephenateNADP+ oxidoreductase(decarboxylating) (EC 1.3.1.13), encoded by BN426_RS04240.
- ATP + H+ + Protein tyrosine <=> Protein Tyrosine Phosphate + ADP in the cytoplasm. ATP:[protein]-L-tyrosine O-phosphotransferase (receptor-type), encoded by WP_002888340.1 or WP_004150925.1 or WP_002917727.1 or WP_004152838.1 or WP_004141189.1.
- H2O + O2 + Tyramine => (4-hydroxyphenyl)acetaldehyde + Hydrogen peroxide + Ammonium in the cytoplasm. Tyramine:Oxygen Oxidoreductase (Deaminating) (Flavin-Containing) (Cytosol) (EC 1.4.3.21, 1.4.3.4, 1.4.9.2, 1.4.99.4), encoded by BN426_RS02630.

Genes: BN426_RS27100, BN426_RS17780, WP_032458500.1, WP_002904422.1, BN426_RS07760, BN426_RS23660, BN426_RS15995, BN426_RS15735, WP_002901258.1, WP_002901714.1, WP_002886990.1, BN426_RS25655, WP_002896406.1, WP_002887467.1, BN426_RS00405, BN426_RS00370, BN426_RS00365, BN426_RS00380, BN426_RS00390, WP_002887492.1, BN426_RS00375, WP_002887498.1, WP_002887500.1, WP_002920140.1, WP_002891856.1, WP_002887487.1, BN426_RS00385, BN426_RS04240, WP_002888340.1, WP_004150925.1, WP_002917727.1, WP_004152838.1, WP_004141189.1, BN426_RS02630, BN426_RS07330, BN426_RS20850, BN426_RS22465, BN426_RS02765, BN426_RS07325, BN426_RS01210, BN426_RS02745